# Cardiolipin Biosynthesis CL(14:0/22:5(7Z,10Z,13Z,16Z,19Z)/14:0/22:5(4Z,7Z,10Z,13Z,16Z)) (SMP0299174)

Organism: Mus musculus
Category: Metabolite Pathway / Metabolic

## Summary
Cardiolipin (CL) is an important component of the inner mitochondrial membrane where it constitutes about 20% of the total lipid composition. It is essential for the optimal function of numerous enzymes that are involved in mitochondrial energy metabolism (Wikipedia). Cardiolipin biosynthesis occurs mainly in the mitochondria, but there also exists an alternative synthesis route for CDP-diacylglycerol that takes place in the endoplasmic reticulum. This second route may supplement this pathway. All membrane-localized enzymes are coloured dark green in the image. First, dihydroxyacetone phosphate (or glycerone phosphate) from glycolysis is used by the cytosolic enzyme glycerol-3-phosphate dehydrogenase [NAD(+)] to synthesize sn-glycerol 3-phosphate. Second, the mitochondrial outer membrane enzyme glycerol-3-phosphate acyltransferase esterifies an acyl-group to the sn-1 position of sn-glycerol 3-phosphate to form 1-acyl-sn-glycerol 3-phosphate (lysophosphatidic acid or LPA). Third, the enzyme 1-acyl-sn-glycerol-3-phosphate acyltransferase converts LPA into phosphatidic acid (PA or 1,2-diacyl-sn-glycerol 3-phosphate) by esterifying an acyl-group to the sn-2 position of the glycerol backbone. PA is then transferred to the inner mitochondrial membrane to continue cardiolipin synthesis. Fourth, magnesium-dependent phosphatidate cytidylyltransferase catalyzes the conversion of PA into CDP-diacylglycerol. Fifth, CDP-diacylglycerol--glycerol-3-phosphate 3-phosphatidyltransferase synthesizes phosphatidylglycerophosphate (PGP). Sixth, phosphatidylglycerophosphatase and protein-tyrosine phosphatase dephosphorylates PGP to form phosphatidylglycerol (PG). Last, cardiolipin synthase catalyzes the synthesis of cardiolipin by transferring a phosphatidyl group from a second CDP-diacylglycerol to PG. It requires a divalent metal cation cofactor.

## References
PMID 3027100, PMID 3755721, PMID 3015943, PMID 1721057, PMID 16682971, PMID 16141072